Cardiolipin Biosynthesis CL(i-15:0/i-15:0/16:0/16:0) (PW539146)

Organism: Mus musculus
Category: Metabolic
Propagated by homology from PW450641

Description:
Cardiolipin (CL) is an important component of the inner mitochondrial membrane where it constitutes about 20% of the total lipid composition. It is essential for the optimal function of numerous enzymes that are involved in mitochondrial energy metabolism (Wikipedia). Cardiolipin biosynthesis occurs mainly in the mitochondria, but there also exists an alternative synthesis route for CDP-diacylglycerol that takes place in the endoplasmic reticulum. This second route may supplement this pathway. All membrane-localized enzymes are coloured dark green in the image. First, dihydroxyacetone phosphate (or glycerone phosphate) from glycolysis is used by the cytosolic enzyme glycerol-3-phosphate dehydrogenase [NAD(+)] to synthesize sn-glycerol 3-phosphate. Second, the mitochondrial outer membrane enzyme glycerol-3-phosphate acyltransferase esterifies an acyl-group to the sn-1 position of sn-glycerol 3-phosphate to form 1-acyl-sn-glycerol 3-phosphate (lysophosphatidic acid or LPA). Third, the enzyme 1-acyl-sn-glycerol-3-phosphate acyltransferase converts LPA into phosphatidic acid (PA or 1,2-diacyl-sn-glycerol 3-phosphate) by esterifying an acyl-group to the sn-2 position of the glycerol backbone. PA is then transferred to the inner mitochondrial membrane to continue cardiolipin synthesis. Fourth, magnesium-dependent phosphatidate cytidylyltransferase catalyzes the conversion of PA into CDP-diacylglycerol. Fifth, CDP-diacylglycerol--glycerol-3-phosphate 3-phosphatidyltransferase synthesizes phosphatidylglycerophosphate (PGP). Sixth, phosphatidylglycerophosphatase and protein-tyrosine phosphatase dephosphorylates PGP to form phosphatidylglycerol (PG). Last, cardiolipin synthase catalyzes the synthesis of cardiolipin by transferring a phosphatidyl group from a second CDP-diacylglycerol to PG. It requires a divalent metal cation cofactor.

Reactions among these elements:
1. Dihydroxyacetone phosphate + NADH => Glycerol 3-phosphate + NAD; catalysed by Glycerol-3-phosphate dehydrogenase [NAD(+)], cytoplasmic (Gpd1)
2. Isopentadecanoyl-CoA + Glycerol 3-phosphate => Coenzyme A + LysoPA(i-15:0/0:0); catalysed by Glycerol-3-phosphate acyltransferase

Proteins:
Glycerol-3-phosphate dehydrogenase [NAD(+)], cytoplasmic (Gpd1, P13707); Glycerol-3-phosphate dehydrogenase [NAD(+)], cytoplasmic (Gpd1, Q5DTS5); 1-Acyl-sn-glycerol-3-phosphate acyltransferase epsilon (Agpat5, Q9D1E8); 1-acyl-sn-glycerol-3-phosphate acyltransferase epsilon (Agpat5, Q8CGN6); Phosphatidate cytidylyltransferase 2 (Cds2, Q99L43); Phosphatidate cytidylyltransferase 2 (Cds2, Q6NSU1); CDP-diacylglycerol--glycerol-3-phosphate 3-phosphatidyltransferase, mitochondrial (Pgs1, Q8BHF7); CDP-diacylglycerol--glycerol-3-phosphate 3-phosphatidyltransferase, mitochondrial (Pgs1, Q8R4R7); Phosphatidylglycerophosphatase and protein-tyrosine phosphatase 1 (Ptpmt1, Q66GT5); Phosphatidylglycerophosphatase and protein-tyrosine phosphatase 1 (Ptpmt1, Q9D622); Glycerol-3-phosphate acyltransferase; Cardiolipin synthase

Genes in the diagram:
Gpam, Crls1

Metabolites:
CDP-DG(16:0/16:0); CDP-DG(i-15:0/i-15:0); Coenzyme A; Cytidine monophosphate; Cytidine triphosphate; Dihydroxyacetone phosphate; Glycerol 3-phosphate; Hydrogen Ion; Isopentadecanoyl-CoA; LysoPA(i-15:0/0:0); NAD; NADH; PA(i-15:0/i-15:0); PG(16:0/16:0); Phosphate; Pyrophosphate; Water